lactate biosynthesis (archaea) in an organism or community that the file does not name
Subsystem of GCA_000012845.1 (dienerlab/2026_strain_course), a genome-scale metabolic model of an organism or community that the file does not name. It holds 3 reactions and 2 genes.

reaction | equation | compartment | EC | gene rule | PMID
rxn00149_c0: Pyruvaldehyde:NAD+ oxidoreductase | H2O + NAD + 2-Oxopropanal -> Pyruvate + 2 H+ + NADH | cytosol | 1.2.1.22 | CP000140_1_2118 | -
rxn01620_c0: L-Fuculose-1-phosphate lactaldehyde-lyase | L-Fuculose1-phosphate <-> Glycerone-phosphate + L-Lactaldehyde | cytosol | 4.1.2.17 | CP000140_1_106 | -
rxn01053_c0: (S)-lactaldehyde:NAD+ oxidoreductase | H2O + NAD + L-Lactaldehyde -> 2 H+ + NADH + L-Lactate | cytosol | 1.2.1.21 | CP000140_1_2118 | -